One subsystem of Gut microbiome atlas model msp_1107, a genome-scale metabolic model of [Bacteroides] sp. CAG:1060 (metagenomic species pangenome msp_1107): 3 reactions.
The model file names no subsystems; reactions are grouped by the subsystem or pathway that their identifiers have in BiGG, VMH, KEGG or MetaCyc, so a group may be only a fragment of its pathway.

1. Biotin:CoA ligase (AMP-forming), EC 6.2.1.11, 6.3.4.9, 6.3.4.10, 6.3.4.11, 6.3.4.15
   PPi + Biotinyl-5-AMP → ATP + H+ + BIOT  (cytosol)

2. 6-Carboxyhexanoyl-CoA:L-alanine C-carboxyhexanoyltransferase, EC 2.3.1.47
   L-Alanine + H+ + Pimeloyl-CoA → CoA + CO2 + 8-Amino-7-oxononanoate  (cytosol)

3. Biotinyl-5'-AMP:apo-[carboxylase] ligase (AMP-forming), EC 6.3.4.9, 6.3.4.10, 6.3.4.11, 6.3.4.15
   Biotinyl-5-AMP + Apo-[carboxylase] → AMP + Holo-[carboxylase]  (cytosol)

Subsystem: Biotin metabolism